A KEGG organism pathway
Organism: Rhizobium sp. K102 (Prokaryotes > Bacteria > Alphaproteobacteria > Rhizobium)
Projected from a reference pathway through KEGG orthologs, so not all of it need apply to this organism.
Only part of this genome's gene assignments is listed here.

Reactions:
- (2R)-3-Sulfolactate <=> 3-Sulfopyruvate. (2R)-3-Sulfolactate + NAD+ <=> 3-Sulfopyruvate + NADH + H+ (R07136, EC 1.1.1.37). Catalysed by malate dehydrogenase: mdh (MHI61_25095).

Name of this pathway: Sulfoquinovose metabolism - Rhizobium sp. K102
KEGG pathway rhik00566
